Nucleotide sugar metabolism in Helicobacter pylori NQ4053
Subsystem of AGORA2 Helicobacter pylori NQ4053, a genome-scale metabolic model of Helicobacter pylori NQ4053, version 2.01. It holds 4 reactions and 2 genes.
Reactions are grouped by the subsystem they have in other AGORA2 strains.

1. GTP:alpha-D-glucose-1-phosphate guanylyltransferase
   D-Glucose 1-phosphate + GTP + H+ -> GDP-glucose + Diphosphate  (cytoplasm)
   Genes: AYS37_RS01485

2. Glucose-1-Phosphate Thymidylyltransferase, EC 2.7.7.24
   dTTP + D-Glucose 1-phosphate + H+ -> dTDP-glucose(2-) + Diphosphate  (cytoplasm)

3. DTDPglucose 4, 6-Dehydratase, EC 4.2.1.46
   dTDP-glucose(2-) -> dTDP-4-dehydro-6-deoxy-alpha-D-glucose(2-) + H2O  (cytoplasm)

4. UDP-4-amino-4-deoxy-L-arabinose--oxoglutarate aminotransferase
   L-glutamate + UDP-4-ketopentose <-> 2-Oxoglutarate + UDP-4-amino-4-deoxy-L-arabinose  (cytoplasm)
   Genes: WP_001874690.1